Valine, leucine, and isoleucine metabolism in an organism or community that the file does not name
Subsystem of BC07LN_41 (blhansen/GEM_method_review), a genome-scale metabolic model of an organism or community that the file does not name. It holds 13 reactions and 19 genes.
The model file names no subsystems; reactions are grouped by the subsystem or pathway that their identifiers have in BiGG, VMH, KEGG or MetaCyc, so a group may be only a fragment of its pathway.

1. 3-hydroxyacyl-CoA dehydratase (3-hydroxyisobutyryl-CoA) (mitochondria), EC 4.2.1.17
   methacrylyl-CoA + H2O ⇌ 3-hydroxy-2-methylpropanoyl-CoA  (mitochondrion)
   Genes: HGNC:3151 or (HGNC:4801 and HGNC:4803)

2. 2-Methylprop-2-enoyl-CoA (2-Methylbut-2-enoyl-CoA), mitochondrial, EC 4.2.1.17
   2-methylcrotonoyl-CoA(4-) + H2O ⇌ (2S,3S)-3-hydroxy-2-methylbutanoyl-CoA(4-)  (mitochondrion)
   Genes: HGNC:3151 or (HGNC:4801 and HGNC:4803)

3. isoleucine transaminase, EC 2.6.1.42
   2-oxoglutarate(2-) + L-isoleucine ⇌ 3-methyl-2-oxovalerate + L-glutamate(1-)  (cytoplasm)
   Genes: HGNC:976

4. leucine transaminase, EC 2.6.1.42, 2.6.1.6, 2.6.1.67
   2-oxoglutarate(2-) + L-leucine ⇌ 4-methyl-2-oxopentanoate + L-glutamate(1-)  (cytoplasm)
   Genes: HGNC:976

5. valine transaminase, EC 2.6.1.42, 2.6.1.6
   2-oxoglutarate(2-) + L-valine ⇌ 3-methyl-2-oxobutanoate + L-glutamate(1-)  (cytoplasm)
   Genes: HGNC:976

6. isoleucine transaminase, mitochondrial, EC 2.6.1.42
   2-oxoglutarate(2-) + L-isoleucine ⇌ 3-methyl-2-oxovalerate + L-glutamate(1-)  (mitochondrion)
   Genes: HGNC:977

7. leucine transaminase, mitochondrial, EC 2.6.1.42, 2.6.1.6, 2.6.1.67
   2-oxoglutarate(2-) + L-leucine ⇌ 4-methyl-2-oxopentanoate + L-glutamate(1-)  (mitochondrion)
   Genes: HGNC:977

8. 2-oxoisovalerate dehydrogenase (acylating; 4-methyl-2-oxopentaoate), mitochondrial, EC 1.2.1, 1.2.1.25
   4-methyl-2-oxopentanoate + coenzyme A(4-) + NAD(1-) → CO2 + isovaleryl-CoA(4-) + NADH(2-)  (mitochondrion)
   Genes: (HGNC:2698 and HGNC:HGNC:987 and HGNC:986 and HGNC:HGNC:2898) or (HGNC:2698 and HGNC:HGNC:2898 and HGNC:HGNC:987 and HGNC:986)

9. (S)-Methylmalonate semialdehyde:NAD+ oxidoreductase Valine, leucine and isoleucine degradation EC:1.2.1.3
   2-methyl-3-oxopropanoate + H2O + NAD(1-) ⇌ methylmalonic acid + 2 H+ + NADH(2-)  (mitochondrion)
   Genes: HGNC:403 or HGNC:404 or HGNC:407 or HGNC:412 or HGNC:877

10. (S)-Methylmalonyl-CoA hydrolase Propanoate metabolism EC:3.1.2.17
   H2O + (S)-methylmalonyl-CoA(5-) ⇌ methylmalonic acid + coenzyme A(4-) + H+  (mitochondrion)

11. Methylmalonyl-CoA decarboxylase, mitochondrial, EC 4.1.1.41, 4.1.1.9
   H+ + (S)-methylmalonyl-CoA(5-) → CO2 + propionyl-CoA(4-)  (mitochondrion)
   Genes: HGNC:7150

12. 3-oxoacid CoA-transferase, EC 2.8.3.5
   acetoacetate + succinyl-CoA(5-) → acetoacetyl-CoA(4-) + succinate(2-)  (mitochondrion)
   Genes: HGNC:18606 or HGNC:8527

13. L-threonine deaminase, EC 4.3.1.19
   L-threonine → 2-oxobutanoate + ammonium  (cytoplasm)
   Genes: HGNC:10691 or HGNC:30404

Genes: HGNC:3151, HGNC:4801, HGNC:4803, HGNC:976, HGNC:977, HGNC:7150, HGNC:18606, HGNC:8527, HGNC:2698, HGNC:HGNC:987, HGNC:986, HGNC:HGNC:2898, HGNC:10691, HGNC:30404, HGNC:403, HGNC:404, HGNC:407, HGNC:412, HGNC:877